# Triacylglycerol Degradation TG(22:0/22:0/22:0) (SMP0014039, PW014903)

Organism: Arabidopsis thaliana
Category: Metabolite Pathway / Metabolic

## Summary
In higher plants, the primary seed storage reserve is triacylglycerol rather than carbohydrates. Thus, triacylglycerol degradation is an important pathway from which plants obtain energy for growth. First, triacylglycerol lipase, an enzyme localized to the oil body (storage vacuole) membrane, catalyzes the conversion of a triglyceride into a 1,2-diglyceride. Second, the predicted enzyme diglyceride lipase (coloured orange in the image) is theorized to catalyze the conversion of a 1,2-diglyceride iinto a 2-acylglycerol. Third, a 2-acylglycerol is spontaneously converted into a 1-monoglyceride. Fourth, acylhydrolase catalyzes the conversion of a 1-monoglyceride into glycerol. Fifth, glycerol kinase catalyzes the conversion of glycerol into glycerol 3-phosphate. Sixth, glycerol-3-phosphate dehydrogenase (coloured dark green in the image), localized to the mitochondrial inner membrane, catalyzes the conversion of glycerol 3-phosphate into glycerone phosphate.

## Proteins
glycerol kinase (NHO1, Q9M8L4); acylhydrolase (DSEL, O49523); glycerol 3-phosphate transporter (?, Z0Z000); glycerol-3-phosphate dehydrogenase (SDP6, Q9SS48); diglyceride lipase (?, Z0Z000); triacylglycerol lipase (SDP1, Q9LZA6)

## Metabolites
Adenosine diphosphate; Adenosine triphosphate; Behenic acid; DG(22:0/22:0/0:0); Glycerol; Glycerol 3-phosphate; Glycerone phosphate; Hydrogen Ion; MG(0:0/22:0/0:0); MG(22:0/0:0/0:0); TG(22:0/22:0/22:0); Water; an electron-transfer quinone; electron-transfer quinol

## Reactions and transport
1. Water + TG(22:0/22:0/22:0) => Hydrogen Ion + Behenic acid + DG(22:0/22:0/0:0); catalysed by triacylglycerol lipase (SDP1); EC 3.1.1.3
2. Water + DG(22:0/22:0/0:0) => MG(0:0/22:0/0:0) + Hydrogen Ion + Behenic acid; catalysed by diglyceride lipase (?); EC 3.1.1.34/3.1.1.79
3. MG(0:0/22:0/0:0) => MG(22:0/0:0/0:0); spontaneous
4. Water + MG(22:0/0:0/0:0) => Glycerol + Hydrogen Ion + Behenic acid; catalysed by acylhydrolase (DSEL); EC 3.1.1.23
5. Glycerol + Adenosine triphosphate <=> Adenosine diphosphate + Hydrogen Ion + Glycerol 3-phosphate; catalysed by glycerol kinase (NHO1); EC 2.7.1.30
6. Transport: Glycerol 3-phosphate [Cytosol] => Glycerol 3-phosphate [Mitochondrial Inner Membrane]; transporter: glycerol 3-phosphate transporter (?)
7. Glycerol 3-phosphate + an electron-transfer quinone => Glycerone phosphate + electron-transfer quinol; catalysed by glycerol-3-phosphate dehydrogenase (SDP6); EC 1.1.5.3

## Linked pathways
diacylglycerol and triacylglycerol biosynthesis via TG(22:0/22:0/22:0)

## References
PMID 22303259, PMID 21477884, PMID 14756771, PMID 12586344, PMID 11130712, PMID 27862469, PMID 11130713